Organism: Homo sapiens
Category: Metabolic

Summary:
A triglyceride (TG, triacylglycerol, TAG, or triacylglyceride) is an ester derived from glycerol and three fatty acids. Triglycerides are the main constituents of body fat in humans and other animals, as well as vegetable fat. They are also present in the blood to enable the bidirectional transference of adipose fat and blood glucose from the liver, and are a major component of human skin oils. (Wikipedia) De novo biosynthesis of triglycerides is also known as the phosphatidic acid pathway, and it is mainly associated with the liver and adipose tissue. All membrane-localized enzymes are coloured dark green in the image. First, dihydroxyacetone phosphate (or glycerone phosphate) from glycolysis is used by the cytosolic enzyme glycerol-3-phosphate dehydrogenase [NAD(+)] to synthesize sn-glycerol 3-phosphate. Second, the mitochondrial outer membrane enzyme glycerol-3-phosphate acyltransferase esterifies an acyl-group to the sn-1 position of sn-glycerol 3-phosphate to form 1-acyl-sn-glycerol 3-phosphate (lysophosphatidic acid or LPA). The next three steps are localized to the endoplasmic reticulum membrane. The enzyme 1-acyl-sn-glycerol-3-phosphate acyltransferase converts LPA into phosphatidic acid (1,2-diacyl-sn-glycerol 3-phosphate) by esterifying an acyl-group to the sn-2 position of the glycerol backbone. Next, magnesium-dependent phosphatidate phosphatase catalyzes the conversion of phosphatidic acid into diacylglycerol. Last, the enzyme diacylglycerol O-acyltransferase synthesizes triacylglycerol from diacylglycerol and a fatty acyl-CoA.

Steps:
1. NADH + Dihydroxyacetone phosphate + Hydrogen Ion => NAD + Glycerol 3-phosphate; catalysed by Glycerol-3-phosphate dehydrogenase [NAD(+)], cytoplasmic (GPD1)
2. Tetracosanoyl-CoA + Glycerol 3-phosphate => Coenzyme A + LPA(24:0/0:0); catalysed by Glycerol-3-phosphate acyltransferase 1, mitochondrial (GPAM)
3. Oleoyl-CoA + LPA(24:0/0:0) => Coenzyme A + PA(24:0/18:1(9Z)); catalysed by 1-acyl-sn-glycerol-3-phosphate acyltransferase alpha (AGPAT1)
4. Water + PA(24:0/18:1(9Z)) => DG(24:0/18:1(9Z)/0:0) + Phosphate; catalysed by Phosphatidate phosphatase LPIN1 (LPIN1)
5. Oleoyl-CoA + DG(24:0/18:1(9Z)/0:0) => Coenzyme A + TG(24:0/18:1(9Z)/18:1(9Z)); catalysed by Diacylglycerol O-acyltransferase 1 (DGAT1)

Linked pathways:
Glycolysis via Dihydroxyacetone phosphate

Proteins:
Glycerol-3-phosphate acyltransferase 1, mitochondrial (GPAM, Q9HCL2); Glycerol-3-phosphate dehydrogenase [NAD(+)], cytoplasmic (GPD1, P21695); 1-acyl-sn-glycerol-3-phosphate acyltransferase alpha (AGPAT1, Q99943); Diacylglycerol O-acyltransferase 1 (DGAT1, O75907); Phosphatidate phosphatase LPIN1 (LPIN1, Q14693)

Metabolites:
Coenzyme A; DG(24:0/18:1(9Z)/0:0); Dihydroxyacetone phosphate; Glycerol 3-phosphate; Hydrogen Ion; LPA(24:0/0:0); NAD; NADH; Oleoyl-CoA; PA(24:0/18:1(9Z)); Phosphate; TG(24:0/18:1(9Z)/18:1(9Z)); Tetracosanoyl-CoA; Water

References:
PMID 18238778, PMID 21873652, PMID 16214399, PMID 8944226, PMID 24549054, PMID 7772607, PMID 14702039, PMID 17974005

Pathway: De Novo Triacylglycerol Biosynthesis TG(24:0/18:1(9Z)/18:1(9Z)) (SMP0020286, PW021161)